Glucosinolate biosynthesis in Caldivirga maquilingensis (strain ATCC 700844 / DSM 13496 / JCM 10307 / IC-167)
Subsystem of Path2Models BMID000000141624, a genome-scale metabolic model of Caldivirga maquilingensis (strain ATCC 700844 / DSM 13496 / JCM 10307 / IC-167). It holds 3 reactions.
The model assigns no subsystems; reactions are grouped by the KEGG pathway of their KEGG reaction, so a group may be only a fragment of its pathway. Arrows are two-way because the pipeline did not curate directions.

- 3-methyl-2-oxobutanoate + L-glutamate <=> L-valine zwitterion + 2-oxoglutarate in the intracellular. L-Valine:2-oxoglutarate aminotransferase (EC 2.6.1.42, 2.6.1.6), no gene assigned.
- 4-methyl-2-oxopentanoate + L-glutamate <=> L-leucine zwitterion + 2-oxoglutarate in the intracellular. L-Leucine:2-oxoglutarate aminotransferase (EC 2.6.1.42, 2.6.1.6, 2.6.1.67), no gene assigned.
- 2-oxoglutarate + L-isoleucine zwitterion <=> (S)-3-methyl-2-oxovalerate + L-glutamate in the intracellular. L-Isoleucine:2-oxoglutarate aminotransferase (EC 2.6.1.42, 2.6.1.67), no gene assigned.